A KEGG organism pathway
Organism: Dactylosporangium vinaceum NRRL B-16297 (Prokaryotes > Bacteria > Actinomycetota > Dactylosporangium) (part 2 of 3)
Projected from a reference pathway through KEGG orthologs, so not all of it need apply to this organism.

Reaction sequence 24 (genes listed for only part of it):
2) New starting compound: L-Histidine => Hercynine. L-Histidine + 3 S-Adenosyl-L-methionine + H+ <=> Hercynine + 3 S-Adenosyl-L-homocysteine (R01169, EC 2.1.1.44). Catalysed by L-histidine Nalpha-methyltransferase: egtD (Dvina_39830).
3) gamma-L-Glutamyl-L-cysteine + Hercynine => gamma-L-Glutamyl-S-(hercyn-2-yl)-L-cysteine S-oxide. Hercynine + gamma-L-Glutamyl-L-cysteine + Oxygen <=> gamma-L-Glutamyl-S-(hercyn-2-yl)-L-cysteine S-oxide + H2O (R11013, EC 1.14.99.50). Catalysed by gamma-glutamyl hercynylcysteine S-oxide synthase: Dvina_39820.
4) gamma-L-Glutamyl-S-(hercyn-2-yl)-L-cysteine S-oxide => S-(Hercyn-2-yl)-L-cysteine S-oxide. gamma-L-Glutamyl-S-(hercyn-2-yl)-L-cysteine S-oxide + H2O <=> S-(Hercyn-2-yl)-L-cysteine S-oxide + L-Glutamate (R11021, EC 3.5.1.118). Catalysed by gamma-glutamyl hercynylcysteine S-oxide hydrolase: egtC (Dvina_39825).
5) S-(Hercyn-2-yl)-L-cysteine S-oxide => Ergothioneine. Reaction R11023. No gene is listed for this step.

Reaction sequence 25 (genes listed for only part of it):
1) L-Aspartate 4-semialdehyde => 2-Amino-4,5-dihydroxy-6-oxo-7-(phosphooxy)heptanoate. 2-Amino-4,5-dihydroxy-6-oxo-7-(phosphooxy)heptanoate <=> Glycerone phosphate + L-Aspartate 4-semialdehyde (R10673, EC 4.1.2.56). Catalysed by 2-amino-4,5-dihydroxy-6-oxo-7-(phosphooxy)heptanoate synthase: Dvina_29180, Dvina_40330.
2) 2-Amino-4,5-dihydroxy-6-oxo-7-(phosphooxy)heptanoate <=> 3-Amino-4-hydroxybenzoate. 2-Amino-4,5-dihydroxy-6-oxo-7-(phosphooxy)heptanoate <=> 3-Amino-4-hydroxybenzoate + Orthophosphate + 2 H2O (R10469, EC 4.1.99.20). Catalysed by 3-amino-4-hydroxybenzoic acid synthase: Dvina_29175, Dvina_40325.
3) 3-Amino-4-hydroxybenzoate <=> Grixazone B. Reaction R10720. No gene is listed for this step.

Further reactions:
  Malonyl-CoA <=> 3,5,7,9,11,13,15-Heptaoxo-hexadecanoyl-[acp]. 8 Malonyl-CoA + Acyl-carrier protein <=> 3,5,7,9,11,13,15-Heptaoxo-hexadecanoyl-[acp] + 8 CO2 + 8 CoA (R09258, EC 2.3.1.-). Catalysed by minimal PKS ketosynthase (KS/KS alpha): Dvina_17880; minimal PKS chain-length factor (CLF/KS beta): Dvina_17885; minimal PKS acyl carrier protein: Dvina_17830, Dvina_17855.
  3,5,7,9,11,13,15-Heptaoxo-hexadecanoyl-[acp] <=> 7,9,12-Octaketide intermediate 1 (R09259). Catalysed by minimal PKS ketosynthase (KS/KS alpha): Dvina_17880; minimal PKS chain-length factor (CLF/KS beta): Dvina_17885; minimal PKS acyl carrier protein: Dvina_17830, Dvina_17855.
  7,9,12-Octaketide intermediate 3 <=> Octaketide bicyclic intermediate. 7,9,12-Octaketide intermediate 3 <=> Octaketide bicyclic intermediate + H2O (R09305, EC 4.-.-.-). Catalysed by cyclase: Dvina_28490.
  Malonamoyl-[acyl-carrier protein] + Malonyl-CoA <=> 18-Carbamoyl-3,5,7,9,11,13,15,17-octaoxooctadecanoyl-[acp]. Malonamoyl-[acyl-carrier protein] + 8 Malonyl-CoA <=> 18-Carbamoyl-3,5,7,9,11,13,15,17-octaoxooctadecanoyl-[acp] + 8 CO2 + 8 CoA (R11516, EC 2.3.1.260). Catalysed by minimal PKS ketosynthase (KS/KS alpha): Dvina_17880; minimal PKS chain-length factor (CLF/KS beta): Dvina_17885; minimal PKS acyl carrier protein: Dvina_17830, Dvina_17855.
  Malonyl-CoA <=> 3,5,7,9,11,13,15,17,19-Nonaoxo-eicosanoyl-[acp]. 10 Malonyl-CoA + Acyl-carrier protein <=> 3,5,7,9,11,13,15,17,19-Nonaoxo-eicosanoyl-[acp] + 10 CO2 + 10 CoA (R06643, EC 2.3.1.235, 2.3.1.-). Catalysed by minimal PKS ketosynthase (KS/KS alpha): Dvina_17880; minimal PKS chain-length factor (CLF/KS beta): Dvina_17885; minimal PKS acyl carrier protein: Dvina_17830, Dvina_17855.
  3-Oxo-OPC8-CoA <=> OPC6-CoA. OPC6-CoA + Acetyl-CoA <=> CoA + 3-Oxo-OPC8-CoA (R07891, EC 2.3.1.16). Catalysed by acetyl-CoA acyltransferase: Dvina_09355, Dvina_12705, Dvina_12820, Dvina_21450.
  3-Oxo-OPC6-CoA <=> OPC4-CoA. OPC4-CoA + Acetyl-CoA <=> CoA + 3-Oxo-OPC6-CoA (R07895, EC 2.3.1.16). Catalysed by acetyl-CoA acyltransferase: Dvina_09355, Dvina_12705, Dvina_12820, Dvina_21450.
  3-Oxo-OPC4-CoA <=> (+)-7-Isojasmonic acid CoA. (+)-7-Isojasmonic acid CoA + Acetyl-CoA <=> CoA + 3-Oxo-OPC4-CoA (R07899, EC 2.3.1.16). Catalysed by acetyl-CoA acyltransferase: Dvina_09355, Dvina_12705, Dvina_12820, Dvina_21450.
  L-Phenylalanine <=> trans-Cinnamate. L-Phenylalanine <=> trans-Cinnamate + Ammonia (R00697, EC 4.3.1.24). Catalysed by phenylalanine ammonia-lyase: Dvina_38800.
  gamma-Tocopherol <=> alpha-Tocopherol. S-Adenosyl-L-methionine + gamma-Tocopherol <=> S-Adenosyl-L-homocysteine + alpha-Tocopherol (R07236, EC 2.1.1.95). Catalysed by tocopherol O-methyltransferase: Dvina_13845.
  delta-Tocopherol <=> beta-Tocopherol. delta-Tocopherol + S-Adenosyl-L-methionine <=> beta-Tocopherol + S-Adenosyl-L-homocysteine (R07504, EC 2.1.1.95). Catalysed by tocopherol O-methyltransferase: Dvina_13845.
  gamma-Tocotrienol <=> alpha-Tocotrienol. S-Adenosyl-L-methionine + gamma-Tocotrienol <=> S-Adenosyl-L-homocysteine + alpha-Tocotrienol (R10491, EC 2.1.1.95). Catalysed by tocopherol O-methyltransferase: Dvina_13845.
  delta-Tocotrienol <=> beta-Tocotrienol. S-Adenosyl-L-methionine + delta-Tocotrienol <=> S-Adenosyl-L-homocysteine + beta-Tocotrienol (R10492, EC 2.1.1.95). Catalysed by tocopherol O-methyltransferase: Dvina_13845.
  Acetyl-CoA <=> Acetoacetyl-CoA. 2 Acetyl-CoA <=> CoA + Acetoacetyl-CoA (R00238, EC 2.3.1.16, 2.3.1.9). Catalysed by acetyl-CoA C-acetyltransferase: Dvina_07615, Dvina_14570, Dvina_14575, Dvina_21465, Dvina_27635, Dvina_49060, Dvina_52350; acetyl-CoA acyltransferase: Dvina_09355, Dvina_12705, Dvina_12820, Dvina_21450.
  trans-Anhydromevalonate 5-phosphate <=> Isopentenyl phosphate. trans-Anhydromevalonate 5-phosphate <=> Isopentenyl phosphate + CO2 (R12895, EC 4.1.1.126). Catalysed by flavin prenyltransferase: Dvina_00730.
  Chorismate <=> 2-Amino-2-deoxyisochorismate. 2-Amino-2-deoxyisochorismate + L-Glutamate <=> Chorismate + L-Glutamine (R08956, EC 2.6.1.86). Catalysed by 2-amino-4-deoxychorismate synthase: Dvina_11065, Dvina_40335.
  (5S,6S)-6-Amino-5-hydroxycyclohexa-1,3-diene-1-carboxylate <=> (1R,6S)-6-Amino-5-oxocyclohex-2-ene-1-carboxylate (R09707, EC 5.3.3.17). Catalysed by trans-2,3-dihydro-3-hydroxyanthranilate isomerase: Dvina_03975, Dvina_22000.
  (1R,6R)-6-Hydroxy-2-succinylcyclohexa-2,4-diene-1-carboxylate <=> 2-Succinylbenzoate. 2-Succinylbenzoate + H2O <=> (1R,6R)-6-Hydroxy-2-succinylcyclohexa-2,4-diene-1-carboxylate (R04031, EC 4.2.1.113). Catalysed by o-succinylbenzoate synthase: menC (Dvina_41785).
  2-Phosphoglycolate <=> Glycolate. 2-Phosphoglycolate + H2O <=> Glycolate + Orthophosphate (R01334, EC 3.1.3.18). Catalysed by phosphoglycolate phosphatase: Dvina_50710.
  Glycolate + Oxygen <=> Glyoxylate + Hydrogen peroxide (R00475, EC 1.1.3.15). Catalysed by glycolate dehydrogenase FAD-linked subunit: Dvina_02765, Dvina_11860, Dvina_18465; glycolate dehydrogenase FAD-binding subunit: Dvina_11855, Dvina_52445; glycolate dehydrogenase iron-sulfur subunit: Dvina_11850.
  Hydrogen peroxide <=> Oxygen. 2 Hydrogen peroxide <=> Oxygen + 2 H2O (R00009, EC 1.11.1.6). Catalysed by catalase: Dvina_28400.
  Glyoxylate + L-Glutamate <=> 2-Oxoglutarate + Glycine. Glycine + 2-Oxoglutarate <=> Glyoxylate + L-Glutamate (R00372, EC 2.6.1.-). Catalysed by 2-aminoadipate transaminase: Dvina_53335.
  Glycine <=> L-Serine. 5,10-Methylenetetrahydrofolate + Glycine + H2O <=> Tetrahydrofolate + L-Serine (R00945, EC 2.1.2.1). Catalysed by glycine hydroxymethyltransferase: Dvina_07320, Dvina_07915, Dvina_14185.
  Glycine <=> Ammonia. Glycine + Tetrahydrofolate + NAD+ <=> 5,10-Methylenetetrahydrofolate + Ammonia + CO2 + NADH + H+ (R01221, EC 1.4.1.27). Catalysed by glycine cleavage system P protein (glycine dehydrogenase): gcvP (Dvina_36120); dihydrolipoyl dehydrogenase: lpdA (Dvina_44460), lpdA (Dvina_44885); glycine cleavage system T protein (aminomethyltransferase): gcvT (Dvina_44870); glycine cleavage system H protein: gcvH (Dvina_36185).
  Demethylmenaquinol <=> Menaquinol. Demethylmenaquinol + S-Adenosyl-L-methionine <=> Menaquinol + S-Adenosyl-L-homocysteine (R09736, EC 2.1.1.163). Catalysed by demethylmenaquinone methyltransferase / 2-methoxy-6-polyprenyl-1,4-benzoquinol methylase: Dvina_00875.
  D-Fructose 6-phosphate <=> D-Mannose 6-phosphate. D-Mannose 6-phosphate <=> D-Fructose 6-phosphate (R00772, EC 5.3.1.8). Catalysed by mannose-6-phosphate isomerase: manA (Dvina_48590); glucose/mannose-6-phosphate isomerase: Dvina_48600.
  D-Mannose 6-phosphate <=> D-Mannose 1-phosphate (R01818, EC 5.4.2.8). Catalysed by phosphomannomutase: Dvina_04770, Dvina_48610.
  D-Mannose 1-phosphate <=> GDP-mannose. GTP + D-Mannose 1-phosphate <=> Diphosphate + GDP-mannose (R00885, EC 2.7.7.13). Catalysed by mannose-1-phosphate guanylyltransferase: Dvina_48740.
  L-Galactose <=> L-Galactono-1,4-lactone. L-Galactose + NAD+ <=> L-Galactono-1,4-lactone + NADH + H+ (R07675, EC 1.1.1.122). Catalysed by D-threo-aldose 1-dehydrogenase: Dvina_24425.
  Isopenicillin N <=> Penicillin N (R04147, EC 5.1.1.17). Catalysed by isopenicillin-N epimerase: Dvina_08360.
  Tetracycline <=> Chlortetracycline. Tetracycline + FADH2 + Cl- + Oxygen + H+ <=> Chlortetracycline + FAD + 2 H2O (R11478, EC 1.14.19.49). Catalysed by tetracycline 7-halogenase / FADH2 O2-dependent halogenase: Dvina_26625.
  Anthraniloyl-CoA <=> 2-Methylquinolin-4-ol. Anthraniloyl-CoA + 2 Malonyl-CoA <=> 2-Methylquinolin-4-ol + 3 CO2 + 3 CoA (R12049, EC 2.3.1.-). Catalysed by acyl carrier protein: Dvina_13835, Dvina_33310, Dvina_38585, Dvina_45465.
  Indoleglycerol phosphate <=> Indole. Indoleglycerol phosphate <=> Indole + D-Glyceraldehyde 3-phosphate (R02340, EC 4.2.1.20). Catalysed by tryptophan synthase alpha chain: Dvina_43880, trpA; tryptophan synthase beta chain: trpB; tryptophan synthase beta chain: Dvina_29640.
  L-Methionine <=> S-Adenosyl-L-methionine. Orthophosphate + Diphosphate + S-Adenosyl-L-methionine <=> ATP + L-Methionine + H2O (R00177, EC 2.5.1.6). Catalysed by S-adenosylmethionine synthetase: Dvina_31500, Dvina_42045.
  L-4-Hydroxyphenylglycine + L-Arginine + L-Serine <=> Nocardicin G. 5 ATP + 3 L-4-Hydroxyphenylglycine + L-Arginine + L-Serine + H2O <=> 5 AMP + 5 Diphosphate + Nocardicin G + L-4-Hydroxyphenylglycyl-L-arginine (R10880). Catalysed by MbtH protein: Dvina_06020, Dvina_18615, Dvina_31205, Dvina_31420, Dvina_41055.
  O-Phospho-L-serine <=> N-[(2S)-2-Amino-2-carboxyethyl]-L-glutamate. O-Phospho-L-serine + L-Glutamate <=> N-[(2S)-2-Amino-2-carboxyethyl]-L-glutamate + Orthophosphate (R11705, EC 2.5.1.140). Catalysed by N-(2-amino-2-carboxyethyl)-L-glutamate synthase: sbnA (Dvina_18585), sbnA (Dvina_38555).
  2-[(L-Alanin-3-ylcarbamoyl)methyl]-2-hydroxybutanedioate <=> 2-[(2-Aminoethylcarbamoyl)methyl]-2-hydroxybutanedioate. 2-[(L-Alanin-3-ylcarbamoyl)methyl]-2-hydroxybutanedioate <=> 2-[(2-Aminoethylcarbamoyl)methyl]-2-hydroxybutanedioate + CO2 (R12309, EC 4.1.1.117). Catalysed by 2-[(L-alanin-3-ylcarbamoyl)methyl]-2-hydroxybutanedioate decarboxylase: Dvina_27455.
  L-Tryptophan <=> Tryptamine. L-Tryptophan <=> Tryptamine + CO2 (R00685, EC 4.1.1.105, 4.1.1.28). Catalysed by aromatic-L-amino-acid/L-tryptophan decarboxylase: Dvina_36025.
  6-Deoxydihydrokalafungin <=> Dihydrokalafungin. 6-Deoxydihydrokalafungin + Reduced FMN + Oxygen <=> Dihydrokalafungin + FMN + H2O (R09314, EC 1.14.14.-). Catalysed by two-component flavin-dependent monooxygenase: Dvina_17805.
  dTDP-4-oxo-2,6-dideoxy-D-allose <=> dTDP-4-oxo-2,6-dideoxy-L-mannose (R06433, EC 5.1.3.-). Catalysed by 5-epimerase: Dvina_17755.
  dTDP-3-N,N-dimethylamino-2,3,6-trideoxy-4-keto-D-glucose <=> dTDP-3-N,N-dimethylamino-4-oxo-2,3,6-trideoxy-L-allose (R11046, EC 5.1.3.-). Catalysed by 5-epimerase: Dvina_17755.
  2,7-Dihydroxy-5-methyl-1-naphthoate <=> 2-Hydroxy-7-methoxy-5-methyl-1-naphthoate. S-Adenosyl-L-methionine + 2,7-Dihydroxy-5-methyl-1-naphthoate <=> S-Adenosyl-L-homocysteine + 2-Hydroxy-7-methoxy-5-methyl-1-naphthoate (R10963, EC 2.1.1.303). Catalysed by 2,7-dihydroxy-5-methyl-1-naphthoate 7-O-methyltransferase: Dvina_22655.
  (S)-beta-Tyrosyl-[pcp] <=> (S)-3-Chloro-beta-tyrosyl-[pcp]. (S)-beta-Tyrosyl-[pcp] + FADH2 + Cl- + Oxygen + H+ <=> (S)-3-Chloro-beta-tyrosyl-[pcp] + FAD + 2 H2O (R11368, EC 1.14.19.-). Catalysed by FAD-dependent halogenase: Dvina_18580; flavin reductase: Dvina_20390, Dvina_25525.
  Monodechloroaminopyrrolnitrin <=> Aminopyrrolnitrin. Monodechloroaminopyrrolnitrin + FADH2 + Cl- + Oxygen + H+ <=> Aminopyrrolnitrin + FAD + 2 H2O (R11106, EC 1.14.19.-). Catalysed by tetracycline 7-halogenase / FADH2 O2-dependent halogenase: Dvina_26625.
  L-Lysine <=> N6-Hydroxy-L-lysine. L-Lysine + Oxygen + NADPH + H+ <=> N6-Hydroxy-L-lysine + NADP+ + H2O (R00448, EC 1.14.13.59). Catalysed by lysine N6-hydroxylase: Dvina_35560, Dvina_40770.
  (R)-2-Aza-beta-tyrosyl-[pcp] <=> (R)-2-Aza-3-chloro-beta-tyrosyl-[pcp]. (R)-2-Aza-beta-tyrosyl-[pcp] + FADH2 + Cl- + Oxygen + H+ <=> (R)-2-Aza-3-chloro-beta-tyrosyl-[pcp] + FAD + 2 H2O (R11393, EC 1.14.19.-). Catalysed by FAD-dependent halogenase: Dvina_18580; flavin reductase: Dvina_20390, Dvina_25525.
  Fe-coproporphyrin III <=> Heme. Fe-coproporphyrin III + 2 Hydrogen peroxide <=> Heme + 2 CO2 + 4 H2O (R11522, EC 1.3.98.5). Catalysed by hydrogen peroxide-dependent heme synthase: Dvina_09400.
  L-Arogenate <=> L-Phenylalanine. L-Arogenate <=> L-Phenylalanine + H2O + CO2 (R00691, EC 4.2.1.51). Catalysed by prephenate dehydratase: pheA.
  trans,trans-Farnesyl diphosphate <=> (1E,4S,5E,7R)-Germacra-1(10),5-dien-11-ol. trans,trans-Farnesyl diphosphate + H2O <=> (1E,4S,5E,7R)-Germacra-1(10),5-dien-11-ol + Diphosphate (R07647, EC 4.2.3.22). Catalysed by germacradienol/geosmin synthase: Dvina_35855.
  (1E,4S,5E,7R)-Germacra-1(10),5-dien-11-ol <=> Geosmin. (1E,4S,5E,7R)-Germacra-1(10),5-dien-11-ol + H2O <=> Geosmin + Acetone (R09487, EC 4.1.99.16). Catalysed by germacradienol/geosmin synthase: Dvina_35855.
  Acyl-carrier protein + Malonyl-CoA <=> Malonyl-[acyl-carrier protein]. Malonyl-CoA + Acyl-carrier protein <=> CoA + Malonyl-[acyl-carrier protein] (R01626, EC 2.3.1.39). Catalysed by [acyl-carrier-protein] S-malonyltransferase: Dvina_31265, Dvina_31270, Dvina_45455.
  Ultra-long-chain mono-unsaturated trans-2-enoyl-[acyl-carrier protein] <=> Ultra-long-chain mono-unsaturated acyl-[acyl-carrier protein]. Ultra-long-chain mono-unsaturated acyl-[acyl-carrier protein] + NAD+ <=> Ultra-long-chain mono-unsaturated trans-2-enoyl-[acyl-carrier protein] + NADH + H+ (R13269, EC 1.3.1.118). Catalysed by meromycolic acid enoyl-[acyl-carrier protein] reductase: fabI (Dvina_10550).
  Ultra-long-chain di-unsaturated trans-2-enoyl-[acyl-carrier protein] <=> Ultra-long-chain di-unsaturated acyl-[acyl-carrier protein]. Ultra-long-chain di-unsaturated acyl-[acyl-carrier protein] + NAD+ <=> Ultra-long-chain di-unsaturated trans-2-enoyl-[acyl-carrier protein] + NADH + H+ (R13273, EC 1.3.1.118). Catalysed by meromycolic acid enoyl-[acyl-carrier protein] reductase: fabI.
  Propanoyl-CoA + Malonyl-CoA <=> 3,5,7,9,11,13,15,17,19-Nonaoxo-henicosanoyl-[acp]. Propanoyl-CoA + 9 Malonyl-CoA + Acyl-carrier protein <=> 3,5,7,9,11,13,15,17,19-Nonaoxo-henicosanoyl-[acp] + 9 CO2 + 9 CoA (R06644, EC 2.3.1.-). Catalysed by minimal PKS ketosynthase (KS/KS alpha): Dvina_17880; minimal PKS chain-length factor (CLF/KS beta): Dvina_17885; minimal PKS acyl carrier protein: Dvina_17830, Dvina_17855.
  Acetyl-CoA <=> Malonyl-CoA. ATP + Acetyl-CoA + HCO3- <=> ADP + Orthophosphate + Malonyl-CoA (R00742, EC 6.4.1.2). Catalysed by acetyl-CoA carboxylase, biotin carboxylase subunit: Dvina_00165, Dvina_17845; acetyl-CoA carboxylase biotin carboxyl carrier protein: Dvina_06445, Dvina_17840; acetyl-CoA/propionyl-CoA/long-chain acyl-CoA carboxylase, biotin carboxylase, biotin carboxyl carrier protein: Dvina_04870.
  Acetaldehyde <=> Acetate. Acetaldehyde + NAD+ + H2O <=> Acetate + NADH + H+ (R00710, EC 1.2.1.3). Catalysed by aldehyde dehydrogenase (NAD+): Dvina_04750, Dvina_42740.
  Acetate <=> Acetyl-CoA. ATP + Acetate + CoA <=> AMP + Diphosphate + Acetyl-CoA (R00235, EC 6.2.1.1). Catalysed by acetyl-CoA synthetase: acs (Dvina_01090), Dvina_35055.
  Propanoyl-CoA + Acetyl-CoA <=> 2-Methylacetoacetyl-CoA. Propanoyl-CoA + Acetyl-CoA <=> CoA + 2-Methylacetoacetyl-CoA (R00927, EC 2.3.1.16). Catalysed by acetyl-CoA acyltransferase: Dvina_09355, Dvina_12705, Dvina_12820, Dvina_21450.
  cis-beta-D-Glucosyl-2-hydroxycinnamate <=> cis-2-Hydroxycinnamate. cis-beta-D-Glucosyl-2-hydroxycinnamate + H2O <=> cis-2-Hydroxycinnamate + D-Glucose (R04998, EC 3.2.1.21). Catalysed by beta-glucosidase: Dvina_14850, Dvina_17705, Dvina_19920, Dvina_23800, Dvina_26745, Dvina_29695, Dvina_38945; beta-glucosidase: Dvina_09535, Dvina_10795, Dvina_19890, Dvina_20985, Dvina_27815, Dvina_34360, Dvina_45355.
  Malonyl-CoA <=> Dodecanoyl-[acyl-carrier protein]. Malonyl-CoA + Acetyl-CoA <=> Dodecanoyl-[acyl-carrier protein] (R11671). Catalysed by 3-oxoacyl-[acyl-carrier protein] reductase: Dvina_04010, fabG (Dvina_06355), Dvina_10315, fabG (Dvina_17535), Dvina_17905, Dvina_20705, Dvina_26685, Dvina_32170, fabG (Dvina_38610), Dvina_40715, Dvina_46595, Dvina_52355, Dvina_52410, fabG (Dvina_52965); [acyl-carrier-protein] S-malonyltransferase: Dvina_31265, Dvina_31270, Dvina_45455.
  L-Aspartate <=> Oxaloacetate. L-Aspartate + 2-Oxoglutarate <=> Oxaloacetate + L-Glutamate (R00355, EC 2.6.1.1). Catalysed by aspartate aminotransferase: Dvina_20710.
  Phosphoenolpyruvate + Glycerone <=> Pyruvate + Glycerone phosphate (R01012, EC 2.7.1.121). Catalysed by phosphoenolpyruvate---glycerone phosphotransferase subunit DhaK: dhaK (Dvina_08850).
  Pyruvate <=> Phosphoenolpyruvate. ATP + Pyruvate <=> ADP + Phosphoenolpyruvate (R00200, EC 2.7.1.40). Catalysed by pyruvate kinase: pyk (Dvina_09710).
  Pyruvate <=> Acetyl-CoA. Pyruvate + CoA + NAD+ <=> Acetyl-CoA + CO2 + NADH + H+ (R00209, EC 1.2.1.104). Catalysed by pyruvate dehydrogenase E1 component: aceE (Dvina_45180); dihydrolipoyl dehydrogenase: lpdA; pyruvate dehydrogenase E2 component (dihydrolipoyllysine-residue acetyltransferase): sucB (Dvina_44890).
  Pyruvate <=> Acetyl-CoA. 2 Reduced ferredoxin + Acetyl-CoA + CO2 + 2 H+ <=> 2 Oxidized ferredoxin + Pyruvate + CoA (R01196, EC 1.2.7.11). Catalysed by 2-oxoglutarate/2-oxoacid ferredoxin oxidoreductase subunit alpha: Dvina_03900, Dvina_21590; 2-oxoglutarate/2-oxoacid ferredoxin oxidoreductase subunit beta: Dvina_03905, Dvina_21595.
  Oxaloacetate <=> Phosphoenolpyruvate. GTP + Oxaloacetate <=> GDP + Phosphoenolpyruvate + CO2 (R00431, EC 4.1.1.32). Catalysed by phosphoenolpyruvate carboxykinase (GTP): Dvina_04935.
  Oxaloacetate <=> Phosphoenolpyruvate. ITP + Oxaloacetate <=> IDP + Phosphoenolpyruvate + CO2 (R00726, EC 4.1.1.32). Catalysed by phosphoenolpyruvate carboxykinase (GTP): Dvina_04935.
  4-Coumarate <=> 4-Hydroxystyrene. 4-Coumarate <=> 4-Hydroxystyrene + CO2 (R02952, EC 4.1.1.102). Catalysed by flavin prenyltransferase: Dvina_00730.
  Sinapyl alcohol <=> Syringyl lignin (R03919, EC 1.11.1.21). Catalysed by catalase-peroxidase: katG (Dvina_26535).
  3,4-Dihydroxy-L-phenylalanine <=> Dopamine. 3,4-Dihydroxy-L-phenylalanine <=> Dopamine + CO2 (R02080, EC 4.1.1.28). Catalysed by aromatic-L-amino-acid/L-tryptophan decarboxylase: Dvina_36025.
  3-(4-Hydroxyphenyl)pyruvate <=> (S)-4-Hydroxymandelate. 3-(4-Hydroxyphenyl)pyruvate + Oxygen <=> (S)-4-Hydroxymandelate + CO2 (R06632, EC 1.13.11.46). Catalysed by 4-hydroxymandelate synthase: hppD (Dvina_13810), hppD (Dvina_18685).
  (S)-4-Hydroxymandelate <=> 4-Hydroxyphenylglyoxylate. (S)-4-Hydroxymandelate + Oxygen <=> 4-Hydroxyphenylglyoxylate + Hydrogen peroxide (R06633, EC 1.1.3.46). Catalysed by 4-hydroxymandelate oxidase: Dvina_13750, Dvina_17890, Dvina_20420, Dvina_38790.
  4-Hydroxyphenylglyoxylate <=> L-4-Hydroxyphenylglycine. 4-Hydroxyphenylglyoxylate + L-Tyrosine <=> L-4-Hydroxyphenylglycine + 3-(4-Hydroxyphenyl)pyruvate (R06626, EC 2.6.1.103). Catalysed by (S)-3,5-dihydroxyphenylglycine transaminase: Dvina_13755.
  Chlorobiocic acid <=> Novclobiocin 105. Chlorobiocic acid + dTDP-5-dimethyl-L-lyxose <=> Novclobiocin 105 + dTDP (R06773). Catalysed by L-demethylnoviosyl transferase: Dvina_05705, Dvina_40140.
  Novobiocic acid <=> Demethyldecarbamoylnovobiocin. Novobiocic acid + dTDP-5-dimethyl-L-lyxose <=> Demethyldecarbamoylnovobiocin + dTDP (R06770, EC 2.4.1.302). Catalysed by L-demethylnoviosyl transferase: Dvina_05705, Dvina_40140.
  L-Tyrosine <=> 3-(4-Hydroxyphenyl)pyruvate. L-Tyrosine + 2-Oxoglutarate <=> 3-(4-Hydroxyphenyl)pyruvate + L-Glutamate (R00734, EC 2.6.1.1, 2.6.1.9). Catalysed by aspartate aminotransferase: Dvina_20710; histidinol-phosphate aminotransferase: hisC, Dvina_44020, Dvina_46710.
  L-Tyrosine <=> Tyramine. L-Tyrosine <=> Tyramine + CO2 (R00736, EC 4.1.1.28). Catalysed by aromatic-L-amino-acid/L-tryptophan decarboxylase: Dvina_36025.
  Coumermic acid <=> Coumermycin D. Coumermic acid + 2 dTDP-5-dimethyl-L-lyxose + 2 S-Adenosyl-L-methionine <=> Coumermycin D + 2 dTDP + 2 S-Adenosyl-L-homocysteine (R06767). Catalysed by L-demethylnoviosyl transferase: Dvina_05705, Dvina_40140.
  Coniferyl alcohol <=> Guaiacyl lignin (R02596, EC 1.11.1.21). Catalysed by catalase-peroxidase: katG.
  4-Coumaryl alcohol <=> p-Hydroxyphenyl lignin (R04007, EC 1.11.1.21). Catalysed by catalase-peroxidase: katG.
  Isopentenyl diphosphate + Geranyl diphosphate <=> 2-cis,6-trans-Farnesyl diphosphate. Geranyl diphosphate + Isopentenyl diphosphate <=> 2-cis,6-trans-Farnesyl diphosphate + Diphosphate (R08528, EC 2.5.1.68). Catalysed by short-chain Z-isoprenyl diphosphate synthase: Dvina_04940.
  2-cis,6-trans-Farnesyl diphosphate <=> trans,polycis-Polyprenyl diphosphate. 2-cis,6-trans-Farnesyl diphosphate + n Isopentenyl diphosphate <=> n Diphosphate + trans,polycis-Polyprenyl diphosphate (R09731, EC 2.5.1.88). Catalysed by trans,polycis-polyprenyl diphosphate synthase: Dvina_46555.
  Dimethylallyl diphosphate <=> tRNA containing 6-isopentenyladenosine. Dimethylallyl diphosphate + tRNA adenine <=> Diphosphate + tRNA containing 6-isopentenyladenosine (R01122, EC 2.5.1.75). Catalysed by tRNA dimethylallyltransferase: miaA (Dvina_08935).
  Dimethylallyl diphosphate <=> 1-Hydroxy-2-methyl-2-butenyl 4-diphosphate. Dimethylallyl diphosphate + 2 Oxidized ferredoxin + H2O <=> 1-Hydroxy-2-methyl-2-butenyl 4-diphosphate + 2 Reduced ferredoxin + 2 H+ (R08210, EC 1.17.7.4). Catalysed by 4-hydroxy-3-methylbut-2-en-1-yl diphosphate reductase: Dvina_05030, Dvina_19270, ispH.
  Chorismate <=> 3-[(1-Carboxyvinyl)oxy]benzoate. Chorismate <=> 3-[(1-Carboxyvinyl)oxy]benzoate + H2O (R10666, EC 4.2.1.151). Catalysed by chorismate dehydratase: Dvina_00820, Dvina_31245.
  3-[(1-Carboxyvinyl)oxy]benzoate <=> 6-Amino-6-deoxyfutalosine. S-Adenosyl-L-methionine + 3-[(1-Carboxyvinyl)oxy]benzoate + H2O <=> 6-Amino-6-deoxyfutalosine + L-Methionine + HCO3- (R10667, EC 2.5.1.120). Catalysed by aminodeoxyfutalosine synthase: mqnE (Dvina_00765), mqnE (Dvina_31160).
  Dehypoxanthine futalosine <=> Cyclic dehypoxanthine futalosine. Dehypoxanthine futalosine + S-Adenosyl-L-methionine <=> Cyclic dehypoxanthine futalosine + 5'-Deoxyadenosine + L-Methionine (R08588, EC 1.21.98.1). Catalysed by cyclic dehypoxanthinyl futalosine synthase: mqnC (Dvina_00870), mqnC (Dvina_31250).
  Cyclic dehypoxanthine futalosine <=> 1,4-Dihydroxy-6-naphthoate. Cyclic dehypoxanthine futalosine <=> 1,4-Dihydroxy-6-naphthoate + Glycerone (R08589, EC 4.1.99.29). Catalysed by 5,8-dihydroxy-2-naphthoate synthase: Dvina_31170, Dvina_50635.
  Menaquinone <=> Menaquinol. Menaquinone + H+ + NADH <=> Menaquinol + NAD+ (R02964, EC 1.6.5.2). Catalysed by NAD(P)H dehydrogenase (quinone): wrbA (Dvina_25865); NAD(P)H dehydrogenase (quinone): Dvina_28110, Dvina_33775, Dvina_36455, Dvina_50990, Dvina_53000.
  6-Amino-6-deoxyfutalosine <=> Futalosine. 6-Amino-6-deoxyfutalosine + H2O <=> Futalosine + Ammonia (R10695, EC 3.5.4.40). Catalysed by aminodeoxyfutalosine deaminase: Dvina_36360.
  Futalosine <=> Dehypoxanthine futalosine. Futalosine + H2O <=> Dehypoxanthine futalosine + Hypoxanthine (R08587, EC 3.2.2.26). Catalysed by futalosine hydrolase: Dvina_31125, Dvina_50640.
  2,3-Dihydroxybenzoate <=> Enterochelin. 6 ATP + 3 2,3-Dihydroxybenzoate + 3 L-Serine <=> Enterochelin + 6 AMP + 6 Diphosphate (R07644, EC 6.3.2.14). Catalysed by enterobactin synthetase component D / holo-[acyl-carrier protein] synthase: Dvina_31150.
  Phylloquinol <=> Phylloquinone. Phylloquinone + NADH + H+ <=> Phylloquinol + NAD+ (R03816, EC 1.6.5.2). Catalysed by NAD(P)H dehydrogenase (quinone): wrbA; NAD(P)H dehydrogenase (quinone): Dvina_28110, Dvina_33775, Dvina_36455, Dvina_50990, Dvina_53000.
  L-Valine <=> 3-Methyl-2-oxobutanoic acid. L-Valine + Pyruvate <=> 3-Methyl-2-oxobutanoic acid + L-Alanine (R01215, EC 2.6.1.66). Catalysed by alanine-synthesizing transaminase: Dvina_37060.
  L-Valine <=> 3-Methyl-2-oxobutanoic acid. L-Valine + H2O + NAD+ <=> 3-Methyl-2-oxobutanoic acid + Ammonia + NADH + H+ (R01434, EC 1.4.1.23, 1.4.1.9). Catalysed by leucine dehydrogenase: Dvina_22340; valine dehydrogenase (NAD+): Dvina_52190.
  L-Isoleucine <=> (S)-3-Methyl-2-oxopentanoic acid. L-Isoleucine + NAD+ + H2O <=> (S)-3-Methyl-2-oxopentanoic acid + Ammonia + NADH + H+ (R02196, EC 1.4.1.9). Catalysed by leucine dehydrogenase: Dvina_22340.
  L-Histidine <=> Histamine. L-Histidine <=> Histamine + CO2 (R01167, EC 4.1.1.22). Catalysed by histidine decarboxylase: Dvina_41305.
  2-Oxoglutarate <=> Succinyl-CoA. 2 Reduced ferredoxin + Succinyl-CoA + CO2 + 2 H+ <=> 2 Oxidized ferredoxin + 2-Oxoglutarate + CoA (R01197, EC 1.2.7.11, 1.2.7.3). Catalysed by 2-oxoglutarate/2-oxoacid ferredoxin oxidoreductase subunit alpha: Dvina_03900, Dvina_21590; 2-oxoglutarate/2-oxoacid ferredoxin oxidoreductase subunit beta: Dvina_03905, Dvina_21595; 2-oxoglutarate ferredoxin oxidoreductase subunit delta: Dvina_21605; 2-oxoglutarate ferredoxin oxidoreductase subunit gamma: Dvina_21585.
  2-Oxoglutarate <=> Succinyl-CoA. 2-Oxoglutarate + CoA + NAD+ <=> Succinyl-CoA + CO2 + NADH + H+ (R08549, EC 1.2.1.105). Catalysed by dihydrolipoyl dehydrogenase: lpdA; 2-oxoglutarate dehydrogenase E2 component (dihydrolipoamide succinyltransferase): Dvina_06045; multifunctional 2-oxoglutarate metabolism enzyme: Dvina_06620.
  L-Glutamate <=> 2-Oxoglutarate. 2 L-Glutamate + NADP+ <=> L-Glutamine + 2-Oxoglutarate + NADPH + H+ (R00114, EC 1.4.1.13). Catalysed by glutamate synthase (NADPH) large chain: gltB (Dvina_09670); glutamate synthase (NADPH) small chain: Dvina_09665.
  L-Glutamate <=> L-Glutamyl 5-phosphate. ATP + L-Glutamate <=> ADP + L-Glutamyl 5-phosphate (R00239, EC 2.7.2.11). Catalysed by glutamate 5-kinase: proB (Dvina_40710), Dvina_50050.
  L-Glutamate <=> N-Acetyl-L-glutamate. Acetyl-CoA + L-Glutamate <=> CoA + N-Acetyl-L-glutamate (R00259, EC 2.3.1.1). Catalysed by amino-acid N-acetyltransferase: Dvina_49170; glutamate N-acetyltransferase / amino-acid N-acetyltransferase: argJ (Dvina_41865); N-acetylglutamate synthase: Dvina_05185.
  N-Acetyl-L-glutamate <=> N-Acetyl-L-glutamate 5-phosphate. ATP + N-Acetyl-L-glutamate <=> ADP + N-Acetyl-L-glutamate 5-phosphate (R02649, EC 2.7.2.8). Catalysed by acetylglutamate kinase: argB (Dvina_41860).
  Uroporphyrinogen I <=> Coproporphyrinogen I. Uroporphyrinogen I <=> Coproporphyrinogen I + 4 CO2 (R04972, EC 4.1.1.37). Catalysed by uroporphyrinogen decarboxylase: hemE.
  Coproporphyrinogen III <=> Coproporphyrin III. Coproporphyrinogen III + 3 Oxygen <=> Coproporphyrin III + 3 Hydrogen peroxide (R04178, EC 1.3.3.15). Catalysed by protoporphyrinogen/coproporphyrinogen III oxidase: hemG.
  Protoporphyrin <=> Magnesium protoporphyrin. ATP + Protoporphyrin + Magnesium cation + H2O <=> ADP + Orthophosphate + Magnesium protoporphyrin + 2 H+ (R03877, EC 6.6.1.1). Catalysed by magnesium chelatase subunit D: Dvina_13380; magnesium chelatase subunit I: Dvina_27190.
  Heme <=> Heme O. Heme + H2O + trans,trans-Farnesyl diphosphate <=> Heme O + Diphosphate (R07411, EC 2.5.1.141). Catalysed by heme o synthase: Dvina_10145.
  3-Phospho-D-glycerate <=> 3-Phospho-D-glyceroyl phosphate. ATP + 3-Phospho-D-glycerate <=> ADP + 3-Phospho-D-glyceroyl phosphate (R01512, EC 2.7.2.3). Catalysed by phosphoglycerate kinase: Dvina_10090.
  3-Phospho-D-glycerate <=> 3-Phosphonooxypyruvate. 3-Phospho-D-glycerate + NAD+ <=> 3-Phosphonooxypyruvate + NADH + H+ (R01513, EC 1.1.1.95). Catalysed by D-3-phosphoglycerate dehydrogenase / 2-oxoglutarate reductase: Dvina_07925, serA (Dvina_35765).
  L-Serine <=> Pyruvate. L-Serine <=> Pyruvate + Ammonia (R00220, EC 4.3.1.19). Catalysed by threonine dehydratase: Dvina_11185, Dvina_37145, Dvina_49005, Dvina_52450.
  L-Serine <=> O-Phospho-L-serine. O-Phospho-L-serine + H2O <=> L-Serine + Orthophosphate (R00582, EC 3.1.3.3). Catalysed by phosphoserine phosphatase: Dvina_40805.
  O-Phospho-L-serine <=> 3-Phosphonooxypyruvate. O-Phospho-L-serine + 2-Oxoglutarate <=> 3-Phosphonooxypyruvate + L-Glutamate (R04173, EC 2.6.1.52). Catalysed by phosphoserine aminotransferase: Dvina_50610.
  L-Serine <=> L-Cysteine. L-Serine + Hydrogen sulfide <=> L-Cysteine + H2O (R00891, EC 4.2.1.22). Catalysed by cystathionine beta-synthase: Dvina_18040, Dvina_49065.
  L-Serine <=> L-Cystathionine. L-Serine + L-Homocysteine <=> L-Cystathionine + H2O (R01290, EC 4.2.1.22). Catalysed by cystathionine beta-synthase: Dvina_18040, Dvina_49065.
  L-Cystathionine <=> L-Cysteine. L-Cystathionine + H2O <=> L-Cysteine + Ammonia + 2-Oxobutanoate (R01001, EC 4.4.1.1). Catalysed by cystathionine gamma-lyase: Dvina_08130, Dvina_33780.
  L-Cystathionine <=> L-Homocysteine. L-Cystathionine + H2O <=> L-Homocysteine + Ammonia + Pyruvate (R01286, EC 4.4.1.13). Catalysed by cysteine-S-conjugate beta-lyase: Dvina_22505, Dvina_23910.
  L-Homocysteine <=> L-Methionine. 5-Methyltetrahydrofolate + L-Homocysteine <=> Tetrahydrofolate + L-Methionine (R00946, EC 2.1.1.13). Catalysed by 5-methyltetrahydrofolate--homocysteine methyltransferase: metH (Dvina_37095).
  2-(2'-Methylthio)ethylmalic acid <=> 3-(2'-Methylthio)ethylmalic acid (R08620, EC 4.2.1.170). Catalysed by 3-isopropylmalate/(R)-2-methylmalate dehydratase large subunit: leuC.
  2-Oxo-5-methylthiopentanoic acid <=> Homomethionine. 2-Oxo-5-methylthiopentanoic acid + L-Amino acid <=> Homomethionine + 2-Oxo acid (R08622, EC 2.6.1.-). Catalysed by branched-chain amino acid aminotransferase: Dvina_07935, Dvina_46435, Dvina_50490.
  L-Homocysteine <=> L-Methionine. 5-Methyltetrahydropteroyltri-L-glutamate + L-Homocysteine <=> Tetrahydropteroyltri-L-glutamate + L-Methionine (R04405, EC 2.1.1.14). Catalysed by 5-methyltetrahydropteroyltriglutamate--homocysteine methyltransferase: Dvina_10415.
  D-Glycerate <=> 2-Phospho-D-glycerate. D-Glycerate + ATP <=> 2-Phospho-D-glycerate + ADP (R08572, EC 2.7.1.165). Catalysed by glycerate 2-kinase: Dvina_44820.
  2-Phospho-D-glycerate <=> Phosphoenolpyruvate. 2-Phospho-D-glycerate <=> Phosphoenolpyruvate + H2O (R00658, EC 4.2.1.11). Catalysed by enolase 1/2/3: eno (Dvina_15645), eno (Dvina_49195).
  2-Phospho-D-glycerate <=> 3-Phospho-D-glycerate (R01518, EC 5.4.2.11). Catalysed by 2,3-bisphosphoglycerate-dependent phosphoglycerate mutase: Dvina_03630; 2,3-bisphosphoglycerate-dependent phosphoglycerate mutase: Dvina_18045.
  Ammonia <=> L-Glutamine. L-Glutamine + H2O <=> L-Glutamate + Ammonia (R00256, EC 3.5.1.2, 6.3.5.5). Catalysed by carbamoyl-phosphate synthase large subunit: carB; carbamoyl-phosphate synthase small subunit: carA; phosphoribosylformylglycinamidine synthase subunit PurQ / glutaminase: purQ (Dvina_52330).
  Acarbose <=> Acarbose 7IV-phosphate. ATP + Acarbose <=> ADP + Acarbose 7IV-phosphate (R11184, EC 2.7.1.187). Catalysed by acarbose 7IV-phosphotransferase: Dvina_39925.
  L-Proline <=> (S)-1-Pyrroline-5-carboxylate. L-Proline + NAD+ <=> (S)-1-Pyrroline-5-carboxylate + NADH + H+ (R01248, EC 1.5.1.2). Catalysed by pyrroline-5-carboxylate reductase: proC (Dvina_44545).
  L-Proline <=> (S)-1-Pyrroline-5-carboxylate. L-Proline + NADP+ <=> (S)-1-Pyrroline-5-carboxylate + NADPH + H+ (R01251, EC 1.5.1.2). Catalysed by pyrroline-5-carboxylate reductase: proC.
  L-Proline <=> (S)-1-Pyrroline-5-carboxylate. L-Proline + Quinone <=> (S)-1-Pyrroline-5-carboxylate + Hydroquinone (R01253, EC 1.5.5.2). Catalysed by proline dehydrogenase: Dvina_03685.
  ATP + Glycerol <=> ADP + sn-Glycerol 3-phosphate (R00847, EC 2.7.1.30). Catalysed by glycerol kinase: glpK (Dvina_06630).
  Links sn-Glycerol 3-phosphate and Glycerol. sn-Glycerol 3-phosphate + H2O <=> Glycerol + Orthophosphate (R00841, EC 3.1.3.21). Catalysed by glycerol-1-phosphatase: Dvina_41630.
  Links 1-Acylglycerol and Glycerol. 1-Acylglycerol + H2O <=> Glycerol + Fatty acid (R01351, EC 3.1.1.23). Catalysed by acylglycerol lipase: Dvina_28000.
  Links D-Glyceraldehyde and D-Glycerate. D-Glyceraldehyde + NAD+ + H2O <=> D-Glycerate + NADH + H+ (R01752, EC 1.2.1.3). Catalysed by aldehyde dehydrogenase (NAD+): Dvina_04750, Dvina_42740.
  CDP-diacylglycerol <=> Phosphatidylserine. CDP-diacylglycerol + L-Serine <=> CMP + Phosphatidylserine (R01800, EC 2.7.8.8). Catalysed by CDP-diacylglycerol---serine O-phosphatidyltransferase: Dvina_49420.
  Phosphatidylserine <=> Phosphatidylethanolamine. Phosphatidylserine <=> Phosphatidylethanolamine + CO2 (R02055, EC 4.1.1.65). Catalysed by phosphatidylserine decarboxylase: Dvina_49390.
  Phosphatidate <=> CDP-diacylglycerol. CTP + Phosphatidate <=> Diphosphate + CDP-diacylglycerol (R01799, EC 2.7.7.41). Catalysed by phosphatidate cytidylyltransferase: Dvina_08430.
  Phosphatidate <=> 1-Acyl-sn-glycerol 3-phosphate. Phosphatidate + CoA <=> 1-Acyl-sn-glycerol 3-phosphate + Acyl-CoA (R02241, EC 2.3.1.51). Catalysed by 1-acyl-sn-glycerol-3-phosphate acyltransferase: Dvina_22385, Dvina_26945, Dvina_44590, Dvina_47750.
  Phosphatidylcholine <=> 1,2-Diacyl-sn-glycerol. Phosphatidylcholine + H2O <=> 1,2-Diacyl-sn-glycerol + Choline phosphate (R01312, EC 3.1.4.3). Catalysed by phospholipase C: Dvina_39680.
  1,2-Diacyl-sn-glycerol <=> Phosphatidate. ATP + 1,2-Diacyl-sn-glycerol <=> ADP + Phosphatidate (R02240, EC 2.7.1.107). Catalysed by diacylglycerol kinase (ATP): Dvina_36840.
  Phosphatidylethanolamine <=> 1,2-Diacyl-sn-glycerol. Phosphatidylethanolamine + H2O <=> 1,2-Diacyl-sn-glycerol + Ethanolamine phosphate (R02052, EC 3.1.4.3). Catalysed by phospholipase C: Dvina_39680.
  Phosphatidylethanolamine <=> Phosphatidyl-N-methylethanolamine. S-Adenosyl-L-methionine + Phosphatidylethanolamine <=> S-Adenosyl-L-homocysteine + Phosphatidyl-N-methylethanolamine (R02056, EC 2.1.1.17). Catalysed by phosphatidylethanolamine/phosphatidyl-N-methylethanolamine N-methyltransferase: Dvina_16855.
  Phosphatidyl-N-methylethanolamine <=> Phosphatidyl-N-dimethylethanolamine. S-Adenosyl-L-methionine + Phosphatidyl-N-methylethanolamine <=> S-Adenosyl-L-homocysteine + Phosphatidyl-N-dimethylethanolamine (R03424, EC 2.1.1.71). Catalysed by phosphatidylethanolamine/phosphatidyl-N-methylethanolamine N-methyltransferase: Dvina_16855.

This pathway is Biosynthesis of secondary metabolites - Dactylosporangium vinaceum NRRL B-16297.
KEGG pathway dvc01110
